One subsystem of bin25.fa_assembly.RAST.mdl (vicru93/Community-scale-metabolic-modelling-in-AD), a genome-scale metabolic model of an organism or community that the file does not name: 12 reactions and 16 genes.
The model file names no subsystems; reactions are grouped by the subsystem or pathway that their identifiers have in BiGG, VMH, KEGG or MetaCyc, so a group may be only a fragment of its pathway.

1. 5-Amino-2-oxopentanoate:2-oxoglutarate aminotransferase, EC 2.6.1.9
   2-Oxoglutarate + L-histidinol-phosphate ⇌ L-Glutamate + imidazole acetol-phosphate  (cytosol)
   Genes: bin25.fa_assembly.RAST.CDS.184_mRNA and bin25.fa_assembly.RAST.CDS.184

2. 1-(5-phospho-D-ribosyl)-ATP:diphosphate phospho-alpha-D-ribosyl-transferase, EC 2.4.2.17
   ATP + PRPP → PPi + H+ + Phosphoribosyl-ATP  (cytosol)
   Genes: bin25.fa_assembly.RAST.CDS.2155

3. Phosphoribosyl-ATP pyrophosphohydrolase, EC 3.6.1.31
   H2O + Phosphoribosyl-ATP → PPi + 2 H+ + Phosphoribosyl-AMP  (cytosol)
   Genes: bin25.fa_assembly.RAST.CDS.1085

4. 1-(5-phospho-D-ribosyl)-AMP 1,6-hydrolase, EC 3.5.4.19
   H2O + Phosphoribosyl-AMP ⇌ phosphoribosylformiminoaicar-phosphate  (cytosol)
   Genes: bin25.fa_assembly.RAST.CDS.1085

5. N-(5'-Phospho-D-ribosylformimino)-5-amino-1- (5''-phospho-D-ribosyl)-4-imidazolecarboxamide ketol-isomerase, EC 5.3.1.16
   H+ + phosphoribosylformiminoaicar-phosphate ⇌ phosphoribulosylformimino-AICAR-phosphate  (cytosol)
   Genes: bin25.fa_assembly.RAST.CDS.1083 and bin25.fa_assembly.RAST.CDS.1083_mRNA

6. Imidazole-glycerol-3-phosphate synthase, EC 4.1.3.-, 2.4.2.-, 4.3.2.10
   L-Glutamine + phosphoribulosylformimino-AICAR-phosphate → L-Glutamate + 2 H+ + D-erythro-imidazol-glycerol-phosphate + AICAR  (cytosol)
   Genes: bin25.fa_assembly.RAST.CDS.1084_mRNA and bin25.fa_assembly.RAST.CDS.1084

7. D-erythro-1-(Imidazol-4-yl)glycerol 3-phosphate hydro-lyase, EC 4.2.1.19
   D-erythro-imidazol-glycerol-phosphate → H2O + imidazole acetol-phosphate  (cytosol)

8. L-Histidinol-phosphate phosphohydrolase, EC 3.1.3.15
   H2O + L-histidinol-phosphate → Phosphate + L-Histidinol  (cytosol)
   Genes: bin25.fa_assembly.RAST.CDS.912 and bin25.fa_assembly.RAST.CDS.912_mRNA

9. L-Histidinol:NAD+ oxidoreductase, EC 1.1.1.23
   NAD + L-Histidinol ⇌ NADH + H+ + L-Histidinal  (cytosol)
   Genes: bin25.fa_assembly.RAST.CDS.2156 and bin25.fa_assembly.RAST.CDS.2156_mRNA

10. L-Histidinal:NAD+ oxidoreductase, EC 1.1.1.23
   H2O + NAD + L-Histidinal → NADH + 2 H+ + L-Histidine  (cytosol)
   Genes: bin25.fa_assembly.RAST.CDS.2156 and bin25.fa_assembly.RAST.CDS.2156_mRNA

11. L-histidine ammonia-lyase (urocanate-forming), EC 4.3.1.3
   L-Histidine → NH3 + Urocanate  (cytosol)
   Genes: bin25.fa_assembly.RAST.CDS.1398_mRNA and bin25.fa_assembly.RAST.CDS.1398

12. 4,5-Dihydro-4-oxo-5-imidazolepropanoate hydro-lyase, EC 4.2.1.49
   H+ + 4-Imidazolone-5-propanoate ⇌ H2O + Urocanate  (cytosol)
   Genes: bin25.fa_assembly.RAST.CDS.1242 and bin25.fa_assembly.RAST.CDS.1242_mRNA

Subsystem: Histidine metabolism